One subsystem of Generated by homology with MetaCyc database (JunGeng/Microbiota-D3), a genome-scale metabolic model of Lachnospiraceae bacterium 1 4 56FAA: 7 reactions and 7 genes.

- (E)-4-hydroxy-3-methylbut-2-en-1-yl diphosphate + 2 H+ + 2 Reduced-ferredoxins => isopentenyl diphosphate + 2 Oxidized-ferredoxins + H2O in the system. isopentenyl-diphosphate:NAD(P)+ oxidoreductase (EC 1.17.7.4), encoded by WP_009266112.1.
- (E)-4-hydroxy-3-methylbut-2-en-1-yl diphosphate + 2 H+ + 2 Reduced-ferredoxins => dimethylallyl diphosphate + 2 Oxidized-ferredoxins + H2O in the system. dimethylallyl-diphosphate:NAD(P)+ oxidoreductase (EC 1.17.7.4), encoded by WP_009266112.1.
- D-glyceraldehyde 3-phosphate + H+ + pyruvate => CO2 + 1-deoxy-D-xylulose 5-phosphate in the system. 1-deoxy-D-xylulose-5-phosphate synthase;1-deoxy-D-xylulose 5-phosphate synthase;1-deoxyxylulose-5-phosphate synthase (EC 2.2.1.7), encoded by WP_009267146.1 or WP_009268753.1.
- 2-C-methyl-D-erythritol 4-phosphate + NADP+ <=> 1-deoxy-D-xylulose 5-phosphate + NADPH + H+ in the system. 1-deoxy-D-xylulose 5-phosphate reductoisomerase;1-deoxy-D-ribulose 5-phosphate reductoisomerase (EC 1.1.1.267), encoded by WP_009268599.1.
- 2-C-methyl-D-erythritol 4-phosphate + CTP + H+ => 4-(cytidine 5'-diphospho)-2-C-methyl-D-erythritol + diphosphate in the system. 2-C-methyl-D-erythritol 4-phosphate cytidylyltransferase;4-diphosphocytidyl-2C-methyl-D-erythritol synthase (EC 2.7.7.60), encoded by WP_009269079.1.
- 4-(cytidine 5'-diphospho)-2-C-methyl-D-erythritol + ATP => 2-phospho-4-(cytidine 5'-diphospho)-2-C-methyl-D-erythritol + ADP + H+ in the system. 4-(cytidine 5'-diphospho)-2-C-methyl-D-erythritol kinase;4-diphosphocytidyl-2-C-methyl-D-erythritol kinase (EC 2.7.1.148), encoded by WP_009266910.1.
- 2-phospho-4-(cytidine 5'-diphospho)-2-C-methyl-D-erythritol => 2-C-methyl-D-erythritol-2,4-cyclodiphosphate + CMP in the system. 2-C-methyl-D-erythritol 2,4-cyclodiphosphate synthase;2C-methyl-D-erythritol 2,4-cyclodiphosphate synthase (EC 4.6.1.12), encoded by WP_009266395.1.

Genes: WP_009266112.1, WP_009266395.1, WP_009267146.1, WP_009268753.1, WP_009268599.1, WP_009269079.1, WP_009266910.1

Subsystem: methylerythritol phosphate pathway II